glycolysis I (from glucose 6-phosphate) in an organism or community that the file does not name
Subsystem of ecoli_k12-draft (kshitijtandon/fisabio-gapseq-workshop), a genome-scale metabolic model of an organism or community that the file does not name. It holds 43 reactions and 18 genes.

reaction | equation | compartment | EC | gene rule | PMID
2-phospho-D-glycerate hydro-lyase (phosphoenolpyruvate-forming) | 2-Phospho-D-glycerate <-> H2O + Phosphoenolpyruvate | cytosol | 4.2.1.11 | NP_417259.1 | -
ATP:pyruvate 2-O-phosphotransferase | H+ + ADP + Phosphoenolpyruvate -> Pyruvate + ATP | cytosol | 2.7.1.40 | NP_416191.1 or NP_416368.1 | -
ATP:pyruvate,water phosphotransferase | H2O + Pyruvate + ATP -> Phosphate + 3 H+ + AMP + Phosphoenolpyruvate | cytosol | 2.7.9.2 | NP_416217.1 | -
GTP:pyruvate 2-O-phosphotransferase | H+ + Phosphoenolpyruvate + GDP -> Pyruvate + GTP | cytosol | 2.7.1.40 | NP_416191.1 or NP_416368.1 | -
CTP:pyruvate 2-O-phosphotransferase | H+ + Phosphoenolpyruvate + CDP -> Pyruvate + CTP | cytosol | 2.7.1.40 | NP_416191.1 or NP_416368.1 | -
CTP:D-fructose-6-phosphate 1-phosphotransferase | CTP + D-fructose-6-phosphate -> H+ + CDP + D-fructose-1,6-bisphosphate | cytosol | 2.7.1.11 | NP_418351.1 | -
D-Fructose-1,6-bisphosphate 1-phosphohydrolase | H2O + D-fructose-1,6-bisphosphate -> Phosphate + D-fructose-6-phosphate | cytosol | 3.1.3.11 | NP_417405.1 or NP_418360.1 or NP_418653.1 | -
ATP:D-fructose-6-phosphate 1-phosphotransferase | ATP + D-fructose-6-phosphate -> H+ + ADP + D-fructose-1,6-bisphosphate | cytosol | 2.7.1.11 | NP_418351.1 | -
D-fructose-1,6-bisphosphate D-glyceraldehyde-3-phosphate-lyase (glycerone-phosphate-forming) | D-fructose-1,6-bisphosphate <-> Glycerone-phosphate + Glyceraldehyde3-phosphate | cytosol | 4.1.2.13, 4.1.2.7 | NP_416600.4 | -
D-glyceraldehyde-3-phosphate aldose-ketose-isomerase | Glyceraldehyde3-phosphate <-> Glycerone-phosphate | cytosol | 5.3.1.1 | NP_418354.1 | -
Sedoheptulose 1,7-bisphosphate D-glyceraldehyde-3-phosphate-lyase | Sedoheptulose 1,7-bisphosphate <-> Glycerone-phosphate + D-Erythrose4-phosphate | cytosol | 4.1.2.13, 4.1.2.7 | NP_416600.4 | -
D-Fructose 1-phosphate D-glyceraldehyde-3-phosphate-lyase | D-fructose-1-phosphate <-> Glycerone-phosphate + D-Glyceraldehyde | cytosol | 4.1.2.13, 4.1.2.7 | NP_416600.4 | -
beta-D-fructose-1,6-bisphosphate D-glyceraldehyde-3-phosphate-lyase (glycerone-phosphate-forming) | 1,6-di-O-phosphonato-beta-D-fructofuranose <-> Glycerone-phosphate + Glyceraldehyde3-phosphate | cytosol | 4.1.2.13, 4.1.2.7 | NP_416600.4 | -
D-Glyceraldehyde-3-phosphate:NAD+ oxidoreductase(phosphorylating) | Phosphate + NAD + Glyceraldehyde3-phosphate <-> H+ + NADH + 1,3-Bisphospho-D-glycerate | cytosol | 1.2.1.12 | NP_416293.1 or NP_417402.1 | -
ATP:3-phospho-D-glycerate 1-phosphotransferase | ATP + 3-Phosphoglycerate <-> ADP + 1,3-Bisphospho-D-glycerate | cytosol | 2.7.2.3 | NP_417401.1 | -
UTP:D-fructose-6-phosphate 1-phosphotransferase | UTP + D-fructose-6-phosphate -> H+ + UDP + D-fructose-1,6-bisphosphate | cytosol | 2.7.1.11 | NP_418351.1 | -
ITP:D-fructose-6-phosphate 1-phosphotransferase | ITP + D-fructose-6-phosphate -> H+ + IDP + D-fructose-1,6-bisphosphate | cytosol | 2.7.1.11 | NP_418351.1 | -
ITP:pyruvate 2-O-phosphotransferase | H+ + Phosphoenolpyruvate + IDP -> Pyruvate + ITP | cytosol | 2.7.1.40 | NP_416191.1 or NP_416368.1 | -
ITP:Sedoheptulose 7-phosphate 1-phosphotransferase | ITP + Sedoheptulose7-phosphate -> H+ + IDP + Sedoheptulose 1,7-bisphosphate | cytosol | 2.7.1.11 | NP_418351.1 | -
ITP:D-Tagatose 6-phosphate 1-phosphotransferase | ITP + D-Tagatose 6-phosphate -> H+ + IDP + D-Tagatose 1,6-biphosphate | cytosol | 2.7.1.11 | NP_418351.1 | -
ITP:D-fructose-6-phosphate 1-phosphotransferase | ITP + 6-O-phosphonato-beta-D-fructofuranose -> H+ + IDP + 1,6-di-O-phosphonato-beta-D-fructofuranose | cytosol | 2.7.1.11 | NP_418351.1 | -
beta-D-Fructose 1,6-bisphosphate 1-phosphohydrolase | H2O + 1,6-di-O-phosphonato-beta-D-fructofuranose -> Phosphate + 6-O-phosphonato-beta-D-fructofuranose | cytosol | 3.1.3.11 | NP_417405.1 or NP_418360.1 or NP_418653.1 | -
CTP:D-fructose-6-phosphate 1-phosphotransferase | CTP + 6-O-phosphonato-beta-D-fructofuranose -> H+ + CDP + 1,6-di-O-phosphonato-beta-D-fructofuranose | cytosol | 2.7.1.11 | NP_418351.1 | -
Fructose-bisphosphatase | H2O + 1,6-di-O-phosphonato-beta-D-fructofuranose -> Phosphate + D-fructose-6-phosphate | cytosol | 3.1.3.11 | NP_417405.1 or NP_418360.1 or NP_418653.1 | -
D-glucose-6-phosphate aldose-ketose-isomerase | D-glucose-6-phosphate <-> D-fructose-6-phosphate | cytosol | 5.3.1.9 | NP_418449.1 | -
beta-D-Glucose 6-phosphate ketol-isomerase | beta-D-Glucose 6-phosphate <-> D-fructose-6-phosphate | cytosol | 5.3.1.9 | NP_418449.1 | -
UTP:D-fructose-6-phosphate 1-phosphotransferase | UTP + 6-O-phosphonato-beta-D-fructofuranose -> H+ + UDP + 1,6-di-O-phosphonato-beta-D-fructofuranose | cytosol | 2.7.1.11 | NP_418351.1 | -
alpha-D-Glucose 6-phosphate ketol-isomerase | 6-O-phosphonato-alpha-D-glucopyranose <-> 6-O-phosphonato-beta-D-fructofuranose | cytosol | 5.3.1.9 | NP_418449.1 | -
ATP:D-fructose-6-phosphate 1-phosphotransferase | ATP + 6-O-phosphonato-beta-D-fructofuranose -> H+ + ADP + 1,6-di-O-phosphonato-beta-D-fructofuranose | cytosol | 2.7.1.11 | NP_418351.1 | -
CTP:Sedoheptulose 7-phosphate 1-phosphotransferase | CTP + Sedoheptulose7-phosphate -> H+ + CDP + Sedoheptulose 1,7-bisphosphate | cytosol | 2.7.1.11 | NP_418351.1 | -
CTP:D-Tagatose 6-phosphate 1-phosphotransferase | CTP + D-Tagatose 6-phosphate -> H+ + CDP + D-Tagatose 1,6-biphosphate | cytosol | 2.7.1.11 | NP_418351.1 | -
UTP:pyruvate 2-O-phosphotransferase | H+ + UDP + Phosphoenolpyruvate -> Pyruvate + UTP | cytosol | 2.7.1.40 | NP_416191.1 or NP_416368.1 | -
UTP:Sedoheptulose 7-phosphate 1-phosphotransferase | UTP + Sedoheptulose7-phosphate -> H+ + UDP + Sedoheptulose 1,7-bisphosphate | cytosol | 2.7.1.11 | NP_418351.1 | -
UTP:D-Tagatose 6-phosphate 1-phosphotransferase | UTP + D-Tagatose 6-phosphate -> H+ + UDP + D-Tagatose 1,6-biphosphate | cytosol | 2.7.1.11 | NP_418351.1 | -
dATP:pyruvate 2-O-phosphotransferase | H+ + Phosphoenolpyruvate + dADP -> Pyruvate + dATP | cytosol | 2.7.1.40 | NP_416191.1 or NP_416368.1 | -
dGTP:pyruvate 2-O-phosphotransferase | H+ + Phosphoenolpyruvate + dGDP -> Pyruvate + dGTP | cytosol | 2.7.1.40 | NP_416191.1 or NP_416368.1 | -
NTP:pyruvate O2-phosphotransferase | H+ + Phosphoenolpyruvate + NDP -> Pyruvate + NTP | cytosol | 2.7.1.40 | NP_416191.1 or NP_416368.1 | -
2,3-bisphospho-D-glycerate 2-phosphohydrolase | H2O + DPG -> Phosphate + 2 H+ + 3-Phosphoglycerate | cytosol | 5.4.2.11, 3.1.3.13 | NP_415276.1 | -
2-Phospho-D-glycerate 2,3-phosphomutase | 2-Phospho-D-glycerate <-> 3-Phosphoglycerate | cytosol | 5.4.2.12 | NP_415276.1 or NP_418069.1 | -
ATP:Sedoheptulose 7-phosphate 1-phosphotransferase | ATP + Sedoheptulose7-phosphate -> H+ + ADP + Sedoheptulose 1,7-bisphosphate | cytosol | 2.7.1.11 | NP_418351.1 | -
alpha-D-Glucose 6-phosphate ketol-isomerase | D-glucose-6-phosphate <-> beta-D-Glucose 6-phosphate | cytosol | 5.3.1.9 | NP_418449.1 | -
ATP:D-tagatose-6-phosphate 1-phosphotransferase | ATP + D-Tagatose 6-phosphate -> H+ + ADP + D-Tagatose 1,6-biphosphate | cytosol | 2.7.1.11 | NP_416237.3 or NP_416673.1 or NP_418351.1 | -
3-Phospho-D-erythronate hydro-lyase | 3-Phospho-D-erythronate <-> H2O + Phosphoenol-4-deoxy-3-tetrulosonate | cytosol | 4.2.1.11 | NP_417259.1 | -